A KEGG organism pathway
Organism: Dehalococcoides mccartyi VS (Prokaryotes > Bacteria > Chloroflexota > Dehalococcoides)
The steps and any description are KEGG's general ones. This genome's genes are matched to them by orthology.

Reaction sequence 1:
1. Cob(II)yrinate a,c diamide => Adenosyl cobyrinate a,c diamide. 2 ATP + 2 Cob(II)yrinate a,c diamide + [Reduced NADPH---hemoprotein reductase] <=> 2 Triphosphate + 2 Adenosyl cobyrinate a,c diamide + [Oxidized NADPH---hemoprotein reductase] (R12184, EC 2.5.1.17). Catalysed by cob(I)alamin adenosyltransferase: cobA3 (DhcVS_1006), cobA1 (DhcVS_73), cobA2 (DhcVS_957).
2. Adenosyl cobyrinate a,c diamide => Adenosyl cobyrinate hexaamide. Adenosyl cobyrinate a,c diamide + 4 L-Glutamine + 4 ATP + 4 H2O <=> Adenosyl cobyrinate hexaamide + 4 L-Glutamate + 4 Orthophosphate + 4 ADP (R05225, EC 6.3.5.10). Catalysed by adenosylcobyric acid synthase: cobQ (DhcVS_807).
3. Adenosyl cobyrinate hexaamide => Adenosyl cobinamide. ATP + Adenosyl cobyrinate hexaamide + (R)-1-Aminopropan-2-ol <=> ADP + Orthophosphate + Adenosyl cobinamide (R07302, EC 6.3.1.10). Catalysed by adenosylcobinamide-phosphate synthase: cbiB (DhcVS_592), cobD (DhcVS_72), cobD (DhcVS_956).
4. Adenosyl cobinamide => Adenosyl cobinamide phosphate. Adenosyl cobinamide + ATP <=> Adenosyl cobinamide phosphate + ADP (R05221, EC 2.7.1.156). Catalysed by adenosylcobinamide kinase / adenosylcobinamide-phosphate guanylyltransferase: cobU (DhcVS_598). Alternatively: Adenosyl cobinamide + GTP <=> Adenosyl cobinamide phosphate + GDP (R06558, EC 2.7.1.156). Catalysed by adenosylcobinamide kinase / adenosylcobinamide-phosphate guanylyltransferase: cobU.
* Alternative to steps 3-4: Adenosyl cobyrinate hexaamide => Adenosyl cobinamide phosphate. Adenosyl cobyrinate hexaamide + D-1-Aminopropan-2-ol O-phosphate + ATP <=> Adenosyl cobinamide phosphate + ADP + Orthophosphate (R06529, EC 6.3.1.10). Catalysed by adenosylcobinamide-phosphate synthase: cbiB, cobD.
5. Adenosyl cobinamide phosphate => Adenosine-GDP-cobinamide. Adenosyl cobinamide phosphate + GTP <=> Adenosine-GDP-cobinamide + Diphosphate (R05222, EC 2.7.7.62). Catalysed by adenosylcobinamide kinase / adenosylcobinamide-phosphate guanylyltransferase: cobU.
6. New starting compound: Dimethylbenzimidazole => N1-(5-Phospho-alpha-D-ribosyl)-5,6-dimethylbenzimidazole. Nicotinate D-ribonucleotide + Dimethylbenzimidazole <=> Nicotinate + N1-(5-Phospho-alpha-D-ribosyl)-5,6-dimethylbenzimidazole + H+ (R04148, EC 2.4.2.21). Catalysed by nicotinate-nucleotide--dimethylbenzimidazole phosphoribosyltransferase: cobT (DhcVS_595).
7. N1-(5-Phospho-alpha-D-ribosyl)-5,6-dimethylbenzimidazole => alpha-Ribazole. N1-(5-Phospho-alpha-D-ribosyl)-5,6-dimethylbenzimidazole + H2O <=> alpha-Ribazole + Orthophosphate (R04594, EC 3.1.3.73). Catalysed by alpha-ribazole phosphatase: gpmB (DhcVS_597).
8. Adenosine-GDP-cobinamide + alpha-Ribazole => Cobamide coenzyme. Cobamide coenzyme + GMP <=> Adenosine-GDP-cobinamide + alpha-Ribazole (R05223, EC 2.7.8.26). Catalysed by adenosylcobinamide-GDP ribazoletransferase: cobS (DhcVS_596).

Further reactions:
* Cobalt-precorrin 7 => Cobalt-precorrin 8. Cobalt-precorrin 7 + S-Adenosyl-L-methionine <=> Cobalt-precorrin 8 + S-Adenosyl-L-homocysteine (R07775, EC 2.1.1.289). Catalysed by cobalt-precorrin-7 (C5)-methyltransferase: DhcVS_78.
* Cobyrinate => Cob(II)yrinate a,c diamide. Cobyrinate + 2 L-Glutamine + 2 ATP + 2 H2O <=> Cob(II)yrinate a,c diamide + 2 L-Glutamate + 2 ADP + 2 Orthophosphate (R05815, EC 6.3.5.11). Catalysed by cobyrinic acid a,c-diamide synthase: cbiA (DhcVS_135).
* Hydrogenobyrinate => Hydrogenobyrinate a,c diamide. Hydrogenobyrinate + 2 L-Glutamine + 2 ATP + 2 H2O <=> Hydrogenobyrinate a,c diamide + 2 Orthophosphate + 2 L-Glutamate + 2 ADP (R05224, EC 6.3.5.9). Catalysed by cobyrinic acid a,c-diamide synthase: cbiA.
* L-Glutamate => L-Glutamyl-tRNA(Glu). tRNA(Glu) + L-Glutamate + ATP <=> L-Glutamyl-tRNA(Glu) + Diphosphate + AMP (R05578, EC 6.1.1.17). Catalysed by glutamyl-tRNA synthetase: gltX (DhcVS_1146).
* Cob(I)yrinate a,c diamide => Adenosyl cobyrinate a,c diamide. Cob(I)yrinate a,c diamide + ATP <=> Adenosyl cobyrinate a,c diamide + Triphosphate (R05220, EC 2.5.1.17). Catalysed by cob(I)alamin adenosyltransferase: cobA3, cobA1, cobA2.
* Fe2+ => Fe3+. Oxygen + 4 Fe2+ + 4 H+ <=> 4 Fe3+ + 2 H2O (R00078, EC 1.16.3.1). Catalysed by bacterioferritin: DhcVS_826.
* Adenosyl cobinamide => Adenosyl cobyrinate hexaamide. Adenosyl cobyrinate hexaamide + (R)-1-Aminopropan-2-ol <=> Adenosyl cobinamide + H2O (R05226, EC 3.5.1.90). Catalysed by adenosylcobinamide hydrolase: DhcVS_591.
* Cob(I)alamin => Cobamide coenzyme. ATP + Cob(I)alamin <=> Triphosphate + Cobamide coenzyme (R01492, EC 2.5.1.17). Catalysed by cob(I)alamin adenosyltransferase: cobA3, cobA1, cobA2.
* Cobinamide => Adenosyl cobinamide. ATP + Cobinamide <=> Triphosphate + Adenosyl cobinamide (R07268, EC 2.5.1.17). Catalysed by cob(I)alamin adenosyltransferase: cobA3, cobA1, cobA2.

Name of this pathway: Porphyrin metabolism - Dehalococcoides mccartyi VS
KEGG pathway dev00860
Class: Metabolism > Metabolism of cofactors and vitamins

Porphyrins are a group of chemical compounds with the backbone ring structure consisting of four linked pyrrole units. Metal complexes of porphyrins, as well as those of corrinoids with the one-carbon shorter ring structure, play important biological roles. They include iron-containing heme, magnesium-containing chlorophyll, nickel-containing coenzyme F430 and cobalt-containing cobamide (such as vitamin B12 coenzyme) as shown in this map.

Modules complete in this genome:
* Cobalamin biosynthesis, cobyrinate a,c-diamide => cobalamin (M00122)
